One subsystem of 1206734.4 (emmamglass/ProbioticsAndWomensHealth), a genome-scale metabolic model of Nocardia paucivorans NBRC 100373: 9 reactions and 5 genes.
The model file names no subsystems; reactions are grouped by the subsystem or pathway that their identifiers have in BiGG, VMH, KEGG or MetaCyc, so a group may be only a fragment of its pathway.
Gene identifiers with a prefix, such as adp:NCTC12871_00060, appear to be sequence matches in KEGG and can belong to other species.

reaction | equation | compartment | EC | gene rule | PMID
Glycochenodeoxycholate amidohydrolase | Glycochenodeoxycholate + H2O <-> Chenodiol + Glycine | cytosol | 3.5.1.24 | adp:NCTC12871_00060 | -
Glycocholate amidohydrolase | Glycocholate + H2O <-> Cholate + Glycine | cytosol | 3.5.1.24 | adp:NCTC12871_00060 | -
Taurocholate amidohydrolase | Taurocholate + H2O <-> Taurine + Cholate | cytosol | 3.5.1.24 | adp:NCTC12871_00060 | -
chenodeoxycholoyltaurine amidohydrolase | Taurochenodeoxycholate + H2O <-> Taurine + Chenodiol | cytosol | 3.5.1.24, 3.5.1.74 | adp:NCTC12871_00060 | -
3Alpha,7Alpha,24-Trihydroxy-5Beta-Cholestanoyl-Coa Hydro-Lyase [3Alpha,7Alpha-Dihydroxy-5Beta-Cholest-24-Enoyl-Coa-Forming] | H2O + 3alpha,7alpha-Dihydroxy-5beta-cholest-24-enoyl-CoA <-> 3alpha,7alpha,24-Trihydroxy-5beta-cholestanoyl-CoA | cytosol | 4.2.1.107 | pcay:FRD00_09620 | -
(24R,25R)-3alpha,7alpha,12alpha,24-tetrahydroxy-5beta-cholestanoyl-CoA hydro-lyase | (24R,25R)-3alpha,7alpha,12alpha,24-Tetrahydroxy-5beta-cholestan-26- oyl-CoA <-> H2O + 3alpha,7alpha,12alpha-Trihydroxy-5beta-cholest-24-enoyl-CoA | cytosol | 4.2.1.107 | pcay:FRD00_09620 | -
3alpha,7alpha,12alpha,24-tetrahydroxy-5beta-cholestanoyl-CoA:NAD+ oxidoreductase | NAD + (24R,25R)-3alpha,7alpha,12alpha,24-Tetrahydroxy-5beta-cholestan-26- oyl-CoA <-> 3alpha,7alpha,12alpha-Trihydroxy-5beta-24-oxocholestanoyl-CoA + NADH + H+ | cytosol | 1.1.1.35 | pcay:FRD00_09620 | -
3alpha,7alpha-dihydroxy-5beta-cholestanoyl-CoA 25-epimerase | (25R)-3alpha,7alpha-Dihydroxy-5beta-cholestanoyl-CoA <-> (25S)-3alpha,7alpha-Dihydroxy-5beta-cholestanoyl-CoA | cytosol | 5.1.99.4 | psuu:Psuf_000870 or noz:DMB37_18850 or gav:C5O27_14150 | -
3alpha,7alpha,12alpha-trihydroxy-5beta-cholestan-26-oyl-CoA25-epimerase | (25R)-3alpha,7alpha,12alpha-Trihydroxy-5beta-cholestan-26-oyl-CoA <-> (25S)-3alpha,7alpha,12alpha-Trihydroxy-5beta-cholestan-26-oyl-CoA | cytosol | 5.1.99.4 | psuu:Psuf_000870 or noz:DMB37_18850 or gav:C5O27_14150 | -

Subsystem: Primary bile acid biosynthesis